One subsystem of AGORA2 Escherichia coli P0302293 7, a genome-scale metabolic model of Escherichia coli P0302293 7, version 2.01: 11 reactions and 12 genes.

reaction | equation | compartment | EC | gene rule | PMID
Acetyl Coenzyme A C-Acetyltransferase | 2 Acetyl-CoA <=> Acetoacetyl-CoA + CoA | cytosol | 2.3.1.9 | (ECP03022937_RS13245 or ECP03022937_RS21465) or (ECP03022937_RS13245 or ECP03022937_RS21465 or ECP03022937_RS15970) | -
anthranilate synthase | chorismate + L-glutamine => anthranilate + L-glutamate + H+ + Pyruvate | cytosol | 4.1.3.27 | 1125643.3.1458_1.peg or 1125643.3.1459_1.peg | -
anthranilate phosphoribosyltransferase | anthranilate + 5-Phospho-alpha-D-ribose 1-diphosphate => Diphosphate + N-(5-Phospho-D-ribosyl)anthranilate | cytosol | 2.4.2.18 | 1125643.3.1457_5.peg | -
phosphoribosylanthranilate isomerase | N-(5-Phospho-D-ribosyl)anthranilate <=> 1-(2-Carboxyphenylamino)-1-deoxy-D-ribulose 5-phosphate | cytosol | 5.3.1.24 | 1125643.3.1456_9_6.peg | -
indole-3-glycerol-phosphate synthase | 1-(2-Carboxyphenylamino)-1-deoxy-D-ribulose 5-phosphate + H+ => C-(3-Indolyl)-glycerol 3-phosphate + CO2 + H2O | cytosol | 4.1.1.48 | 1125643.3.1456_9_6.peg | -
tryptophan synthase (indoleglycerol phosphate) | C-(3-Indolyl)-glycerol 3-phosphate + L-serine => Glyceraldehyde 3-phosphate + H2O + L-tryptophan | cytosol | 4.2.1.20 | 1125643.3.1454_10.peg or 1125643.3.1455_11.peg | -
(1S,2R)-1-C-(indol-3-yl)glycerol 3-phosphate | C-(3-Indolyl)-glycerol 3-phosphate <=> Glyceraldehyde 3-phosphate + Indole | cytosol | 4.2.1.20 | ECP03022937_RS07545 and ECP03022937_RS07540 | -
tryptophan synthase (indole) | Indole + L-serine => H2O + L-tryptophan | cytosol | 4.2.1.122, 4.2.1.20 | ECP03022937_RS07540 and ECP03022937_RS07545 | -
Tryptophan 2-monooxygenase | O2 + L-tryptophan => CO2 + H2O + Indole-3-acetamide | cytosol | 1.13.12.3 | - | -
Tryptophanase (L-tryptophan) irreversible | H2O + L-tryptophan => Indole + Ammonium + Pyruvate | cytosol | - | - | -
anthranilate synthase 2 | chorismate + Ammonium => anthranilate + H2O + H+ + Pyruvate | cytosol | 4.1.3.27 | unknown gene and ECP03022937_RS07555 | -

Subsystem: Tryptophan metabolism